AGORA2 Escherichia coli DEC4E: Aminobenzoate degradation
Organism: Escherichia coli DEC4E
4 reactions and 7 genes.

1. 4 hydroxybenzoate carboxy lyase phenol forming (4HBZCL)
   4-hydroxybenzoate + H+ <-> CO2 + Phenol  (cytosol)
   Genes: BC73_RS01770

2. 4-Nitrophenyl phosphate phosphohydrolase (4NTPPH2), EC 3.1.3.1, 3.1.3.2, 3.1.3.41
   4-nitrophenyl phosphate(2-) + H2O -> H+ + phosphate + 4-Hydroxynitrobenzene, p-Nitrophenol  (cytosol)
   Genes: (BC73_RS22385 or WP_001301493.1) or (WP_000114286.1 or WP_000985542.1)

3. ATP:anthranilate N-adenylyltransferase (AAT)
   anthranilate + ATP <-> N-Adenylylanthranilate + Diphosphate  (cytosol)
   Genes: BC73_RS23620

4. Acylamide aminohydrolase (BZAMAH), EC 3.5.1.4
   Benzamide + H2O -> benzoate + Ammonium  (cytosol)
   Genes: BC73_RS23220